D-Glutamine and D-glutamate metabolism in Effusibacillus lacus
Subsystem of 1348429.0 (lanl/friendlyNets), a genome-scale metabolic model of Effusibacillus lacus. It holds 3 reactions and 4 genes.
The model file names no subsystems; reactions are grouped by the subsystem or pathway that their identifiers have in BiGG, VMH, KEGG or MetaCyc, so a group may be only a fragment of its pathway.

- UDP-MurNAc + ATP + L-Alanine => UDP-N-acetylmuramoyl-L-alanine + ADP + Phosphate + H+ in the cytosol. UDP-N-acetylmuramate:L-alanine ligase (ADP-forming) (EC 6.3.2.8), encoded by WP_269432697.1 or WP_096180241.1.
- D-Glutamate + ATP + UDP-N-acetylmuramoyl-L-alanine => ADP + Phosphate + H+ + UDP-N-acetylmuramoyl-L-alanyl-D-glutamate in the cytosol. UDP-N-acetylmuramoyl-L-alanine:D-glutamate ligase(ADP-forming) (EC 6.3.2.9), encoded by WP_096182735.1.
- L-Glutamate <=> D-Glutamate in the cytosol. glutamate racemase (EC 5.1.1.3), encoded by WP_096182841.1.

Genes: WP_269432697.1, WP_096180241.1, WP_096182735.1, WP_096182841.1